One subsystem of SRR9220127.asm1 (Gibbons-Lab/2021_microbiome_course_data), a genome-scale metabolic model of an organism or community that the file does not name: 5 reactions and 14 genes.
The model file names no subsystems; reactions are grouped by the subsystem or pathway that their identifiers have in BiGG, VMH, KEGG or MetaCyc, so a group may be only a fragment of its pathway.

1. FRD5, EC 1.3.99.1
   Fumarate + Menaquinol 6 → Menaquinone 6 + Succinate  (cytosol)
   Genes: k141_178_21 and k141_752_7
   MetaNetX MNXR99640

2. 2-oxoglutarate synthase (rev), EC 1.2.7.3
   2-Oxoglutarate + CoA + Oxidized ferredoxin → H+ + CO2 + Reduced ferredoxin + Succinyl-CoA  (cytosol)
   Genes: k141_700_2 and k141_700_3
   MetaNetX MNXR102196

3. Pyruvate carboxylase, EC 6.4.1.1
   ATP + Bicarbonate + Pyruvate → ADP + H+ + Oxaloacetate + Phosphate  (cytosol)
   Genes: k141_687_16 or k141_707_11 or k141_796_2 or (k141_687_16 and k141_796_3)
   Rhea 20844, 20845; KEGG R00344; MetaNetX MNXR102391

4. Pyruvate dehydrogenase (dihydrolipoamide dehydrogenase) reversible, EC 1.8.1.4
   Dihydrolipoamide + NAD+ → H+ + Lipoamide + NADH  (cytosol)
   Genes: k141_137_25 or k141_472_56 or k141_52_31 or k141_671_47 or k141_752_2
   Rhea 33059, 33060; KEGG R01698; MetaNetX MNXR100066

5. Oxoglutarate dehydrogenase (lipoamide), EC 1.2.4.2
   2-Oxoglutarate + H+ + Lipoamide ⇌ CO2 + S Succinyldihydrolipoamide  (cytosol)
   Genes: k141_455_21
   MetaNetX MNXR95657

Genes: k141_455_21, k141_178_21, k141_752_7, k141_700_2, k141_700_3, k141_687_16, k141_707_11, k141_796_2, k141_796_3, k141_137_25, k141_472_56, k141_52_31, k141_671_47, k141_752_2

Subsystem: TCA cycle